One subsystem of GCF_964246375.1 (pascalaldo/bigg_models_data), a genome-scale metabolic model of an organism or community that the file does not name: 12 reactions.
The model file names no subsystems; reactions are grouped by the subsystem or pathway that their identifiers have in BiGG, VMH, KEGG or MetaCyc, so a group may be only a fragment of its pathway.

- Carbon monoxide [extracellular space] ⇌ Carbon monoxide [periplasm]. Co transport via diffusion (extracellular to periplasm), spontaneous (no gene).
Boundary reactions, extracellular space, both ways: (2R,4S)-2-methyl-2,3,3,4-tetrahydroxytetrahydrofuran; Beta alanylL alanine; Beta alanyl beta alanine; Beta alanylL glycine; Beta alanylL leucine; Beta Alaninamide; L-Carnosine.
Boundary reactions, periplasm, both ways: Flavin adenine dinucleotide oxidized; FMN C17H19N4O9P; 3 Hydroxy 4Z decenic acid; 3 Hydroxydodecanoic acid.

Subsystem: Transport, Outer Membrane